Organism: Bacteroides sp. 3_1_19
Category: Metabolite Pathway / Metabolic
Propagated by homology from SMP0290485

## Description
The areCBA operon in Acinetobacter sp. strain ADP1 is activated in response to the presence of aromatic compounds, particularly benzyl acetate, which diffuses into the bacterial cell when its extracellular concentration reaches a threshold level. Upon entry into the cell, benzyl acetate serves as an inducer that triggers the transcriptional activation of the operon through the action of the regulatory protein AreR. AreR, a member of the NtrC/XylR family, binds to specific regulatory sequences located upstream of the promoter region of the areCBA operon, enhancing the RNA polymerase recruitment and initiation of transcription. The operon comprises three genes: areA, areB, and areC. The AreA protein, an esterase, catalyzes the hydrolysis of benzyl acetate, converting it into benzyl alcohol and acetic acid, thereby initiating the degradation process. Subsequently, the alcohol is converted into benzaldehyde by the action of AreB, an alcohol dehydrogenase, which facilitates the oxidation of benzyl alcohol to its corresponding aldehyde. Finally, AreC, a dehydrogenase, further processes benzaldehyde into salicylate, which integrates into the β-ketoadipate pathway for subsequent degradation, allowing the bacteria to utilize these aromatic compounds as carbon sources. This structured sequence of reactions, coupled with AreR's regulatory function, ensures efficient catabolism of benzyl alkanoates, allowing Acinetobacter sp. strain ADP1 to thrive in environments rich in these compounds. The coordinate induction of the areCBA operon through AreR exemplifies a finely tuned mechanism that responds dynamically to environmental cues, ultimately facilitating the bacterium's adaptability and metabolic versatility.

Pathway: Catabolism of benzyl esters into benzoates (areCBA operon) (SMP0646695)